Neisseriaceae (asaldivar93/cobra): Exchange and demand reactions
Organism: an organism or community that the file does not name
108 reactions.

Boundary reactions, periplasm, both ways: H2O; CPD-17931.
Boundary reactions, cytosol, both ways: H2O; Acyl carrier protein; 5 Methyltetrahydropteroyltri L glutamate; Tetrahydropteroyltri L glutamate; Guanine34-in-tRNAs; S-Adenosyl-4-methylthio-2-oxobutanoate; Hpr-pi-phospho-L-histidines; Unsulfurated-Sulfur-Acceptors; a; LysW-C-Terminal-L-Glutamate; Cysteine-Desulfurase-L-cysteine; D-alanine-carrier-protein; Oxidized thioredoxin; Sulfur-Carrier-Proteins-ThiI; Thi-S; Fe4S4(+); (S)-2-Hydroxyglutarate.
Boundary reactions, periplasm, leaves the system: Sodium; Acyl carrier protein; Di trans poly cis Undecaprenyl diphosphate.
Boundary reactions, cytosol, leaves the system: Thymidine 5'-(trihydrogen diphosphate), P'-(6-deoxy-beta-L-mannopyranosyl) ester; Formamide; 2-Acetamido-2-deoxy-D-glucose; 2,4,5,6-pyrimidinetetrol; Ethanolamine; Alcohol; (2R)-(-)-2-hydroxypropylamine; Inorganic triphosphate; Cysteine-Desulfurase-L-cysteine; Glycolaldehyde; Fe4S4(2+); Hydrogen peroxide; Hpr-Histidine; Diphosphate; Phosphate; Nicotinamide adenine dinucleotide; Nicotinamide adenine dinucleotide phosphate; (+)-dethiobiotin; entidad molecular.
Boundary reactions, extracellular, leaves the system: L-ALPHA-ALANINE; ARG; ASN; L-ASPARTATE; CYS; GLT; GLN; HIS; GLY; ILE; LEU; LYS; PHE; PRO; SER; THR; TRP; TYR; VAL; RIBOSE-5P; FRUCTOSE-16-DIPHOSPHATE; FRUCTOSE-6P; GAP; CPD-2961; 2-KETO-3-DEOXY-6-P-GLUCONATE; G3P; PHOSPHO-ENOL-PYRUVATE; PYRUVATE; ACETYL-COA; SUC; MAL; FUM; CIT; GLYCERATE; PPI; THIAMINE-PYROPHOSPHATE; RIBOFLAVIN; ADENOSYLCOBALAMIN; Ubiquinols; CO-A; FMN; 10-FORMYL-THF; FAD; GLUTATHIONE; 2-OCTAPRENYLPHENOL; METHYLENE-THF; PYRIDOXAL_PHOSPHATE; S-ADENOSYLMETHIONINE; THF; Menaquinols; PROTOHEME; GDP-MANNOSE; Glycogens; SUCROSE; HYDROGEN-MOLECULE; ETOH; PROPIONATE; PROPANE-1-2-DIOL; CPD-10353; BUTANEDIOL; FORMATE; CARBON-DIOXIDE; ACET; BUTYRIC_ACID; CARBON-MONOXIDE; PUTRESCINE; Poly-Hydroxybutyrate.